AGORA2 Rothia mucilaginosa DY 18: Urea cycle
Organism: Rothia mucilaginosa DY 18
3 reactions and 2 genes.

- L-Glutamate 5-semialdehyde -> 1-Pyrroline-5-carboxylate + H2O + H+ in the cytosol. L-Glutamate 5-Semialdehyde Dehydratase (Spontaneous), no gene assigned.
- H+ + Ornithine -> CO2 + Putrescine in the cytosol. Ornithine Decarboxylase (EC 4.1.1.17), encoded by g.2950.peg.759.
- S-Adenosylmethioninamine + Putrescine -> 5-Methylthioadenosine + H+ + Spermidine in the cytosol. Spermidine Synthase (EC 2.5.1.16), encoded by g.2950.peg.828.